tetradecanoate biosynthesis (mitochondria) in an organism or community that the file does not name
Subsystem of filtered-Reactions.tbl (DriesClose/Validation-PaRMMoSaHN), a genome-scale metabolic model of an organism or community that the file does not name. It holds 37 reactions and 9 genes.

- (R)-3-Hydroxybutanoyl-[acyl-carrier protein] -> H2O + But-2-enoyl-[acyl-carrier protein] in the cytosol. (3R)-3-Hydroxybutanoyl-[acyl-carrier-protein] hydro-lyase (EC 4.2.1.59, 4.2.1.58, 4.2.1.60, 4.2.1.61), encoded by MAHDIM_03190 or MAHDIM_04635. KEGG R04428; MetaNetX MNXR94886.
- (R)-3-Hydroxyacyl-[acyl-carrier protein] <-> H2O + But-2-enoyl-[acyl-carrier protein] in the cytosol. 3-hydroxyacyl-[acyl-carrier-protein] dehydratase (n-C4:0) (EC 4.2.1.59, 4.2.1.58, 4.2.1.60, 4.2.1.61), encoded by MAHDIM_03190 or MAHDIM_04635.
- D-3-Hydroxyhexanoyl-[acp] <-> H2O + (2E)-Hexenoyl-[acp] in the cytosol. (3R)-3-Hydroxybutanoyl-[acyl-carrier-protein] hydro-lyase (EC 4.2.1.59, 4.2.1.58, 4.2.1.60, 4.2.1.61), encoded by MAHDIM_03190 or MAHDIM_04390 or MAHDIM_04635. KEGG R04954; MetaNetX MNXR94887.
- H+ + NADPH + (2E)-Hexenoyl-[acp] -> NADP + Hexanoyl-ACP in the cytosol. Hexanoyl-[acyl-carrier protein]:oxoacyl- and enoyl-reducing and thioester-hydrolysing) (EC 1.3.1.10, 1.3.1.104, 1.3.1.39), encoded by MAHDIM_03195 or MAHDIM_04390. KEGG R04956; MetaNetX MNXR109247.
- H+ + Hexanoyl-ACP + Malonyl-acyl-carrierprotein- -> CO2 + 3-oxooctanoyl-acp + ACP in the cytosol. hexanoyl-[acyl-carrier protein]:malonyl-[acyl-carrier-protein] C-acyltransferase (decarboxylating) (EC 2.3.1.180), encoded by MAHDIM_04390 or MAHDIM_04605 or MAHDIM_04625. KEGG R04957; MetaNetX MNXR109248.
- R-3-hydroxypalmitoyl-acyl-carrierprotein- <-> H2O + (2E)-Hexadecenoyl-[acp] in the cytosol. (3R)-3-Hydroxypalmitoyl-[acyl-carrier-protein] hydro-lyase (EC 4.2.1.59, 4.2.1.58, 4.2.1.60, 4.2.1.61), encoded by MAHDIM_03190 or MAHDIM_04390 or MAHDIM_04635. KEGG R04544; MetaNetX MNXR94881.
- H+ + NADPH + (2E)-Hexadecenoyl-[acp] <-> NADP + Palmitoyl-ACP in the cytosol. trans hexadecenoyl-[acp] reductase (NADPH, B-specific) (EC 1.3.1.10, 1.3.1.104, 1.3.1.39), encoded by MAHDIM_03195.
- H+ + Malonyl-acyl-carrierprotein- + Palmitoyl-ACP -> CO2 + ACP + 3-Oxooctadecanoyl-[acyl-carrier protein] in the cytosol. 3-oxoacyl-[acyl-carrier-protein] synthase (n-C18:0) (EC 2.3.1.179, 2.3.1.41), encoded by MAHDIM_04625.
- (R)-3-Hydroxydecanoyl-[acyl-carrier protein] <-> H2O + (2E)-Decenoyl-[acp] in the cytosol. (3R)-3-Hydroxybutanoyl-[acyl-carrier-protein] hydro-lyase (EC 4.2.1.59, 4.2.1.58, 4.2.1.60, 4.2.1.61), encoded by MAHDIM_03190 or MAHDIM_04390 or MAHDIM_04635. KEGG R04535; MetaNetX MNXR94876.
- (R)-3-Hydroxyoctanoyl-[acyl-carrier protein] -> H2O + (2E)-Octenoyl-[acp] in the cytosol. (3R)-3-Hydroxybutanoyl-[acyl-carrier-protein] hydro-lyase (EC 4.2.1.59, 4.2.1.58, 4.2.1.60, 4.2.1.61), encoded by MAHDIM_03190 or MAHDIM_04390 or MAHDIM_04635. KEGG R04537; MetaNetX MNXR94888.
- H+ + NADPH + (2E)-Octenoyl-[acp] -> NADP + Octanoyl-ACP in the cytosol. Octanoyl-[acyl-carrier protein]:malonyl-CoA C-acyltransferase(decarboxylating, oxoacyl- and enoyl-reducing and thioester-hydrolysing) (EC 1.3.1.10, 1.3.1.104, 1.3.1.39), encoded by MAHDIM_03195 or MAHDIM_04390. KEGG R04959; MetaNetX MNXR109250.
- H+ + Octanoyl-ACP + Malonyl-acyl-carrierprotein- -> CO2 + 3-oxodecanoyl-acp + ACP in the cytosol. Octanoyl-[acyl-carrier protein]:malonyl-[acyl-carrier-protein] C-acyltransferase (decarboxylating) (EC 2.3.1.180), encoded by MAHDIM_04390 or MAHDIM_04605 or MAHDIM_04625. KEGG R04960; MetaNetX MNXR109251.
- HMA <-> H2O + (2E)-Tetradecenoyl-[acp] in the cytosol. (3R)-3-Hydroxypalmitoyl-[acyl-carrier-protein] hydro-lyase (EC 4.2.1.59, 4.2.1.58, 4.2.1.60, 4.2.1.61), encoded by MAHDIM_03190 or MAHDIM_04390 or MAHDIM_04635. KEGG R04568; MetaNetX MNXR94879.
- H+ + Myristoyl-ACP + Malonyl-acyl-carrierprotein- -> CO2 + 3-oxohexadecanoyl-acp + ACP in the cytosol. Tetradecanoyl-[acyl-carrier protein]:malonyl-[acyl-carrier-protein] C-acyltransferase (decarboxylating) (EC 2.3.1.180), encoded by MAHDIM_04390 or MAHDIM_04605 or MAHDIM_04625. KEGG R04968; MetaNetX MNXR109257.
- H+ + Butyryl-ACP + Malonyl-acyl-carrierprotein- -> CO2 + 3-Oxohexanoyl-[acp] + ACP in the cytosol. butyryl-[acyl-carrier protein]:malonyl-[acyl-carrier-protein] C-acyltransferase (decarboxylating) (EC 2.3.1.180), encoded by MAHDIM_04390 or MAHDIM_04605 or MAHDIM_04625. KEGG R04952; MetaNetX MNXR109245.
- H+ + Decanoyl-ACP + Malonyl-acyl-carrierprotein- -> CO2 + 3-oxododecanoyl-acp + ACP in the cytosol. Decanoyl-[acyl-carrier protein]:malonyl-[acyl-carrier-protein] C-acyltransferase (decarboxylating) (EC 2.3.1.180), encoded by MAHDIM_04390 or MAHDIM_04605 or MAHDIM_04625. KEGG R04963; MetaNetX MNXR109254.
- H+ + NADPH + (2E)-Dodecenoyl-[acp] -> NADP + Dodecanoyl-ACP in the cytosol. Dodecanoyl-[acyl-carrier protein]: malonyl-CoA C-acyltransferase(decarboxylating, oxoacyl- and enoyl-reducing and thioester-hydrolysing) (EC 1.3.1.10, 1.3.1.104, 1.3.1.39), encoded by MAHDIM_03195 or MAHDIM_04390. KEGG R04725; MetaNetX MNXR109081.
- H+ + Dodecanoyl-ACP + Malonyl-acyl-carrierprotein- -> CO2 + 3-oxotetradecanoyl-acp + ACP in the cytosol. dodecanoyl-[acyl-carrier-protein]:malonyl-[acyl-carrier-protein] C-acyltransferase (decarboxylating) (EC 2.3.1.180), encoded by MAHDIM_04390 or MAHDIM_04605 or MAHDIM_04625. KEGG R04726; MetaNetX MNXR109082.
- H2O + Dodecanoyl-ACP -> H+ + ACP + ddca in the cytosol. Dodecanoyl-[acyl-carrier-protein] hydrolase (EC 3.1.2.21), encoded by MAHDIM_00285 or MAHDIM_04885 or MAHDIM_05000. KEGG R04014; MetaNetX MNXR108591.
- H+ + NADPH + trans-2,3-Dehydroacyl-[acyl-carrier protein] -> NADP + Acyl-[acyl-carrier protein] in the cytosol. Acyl-[acyl-carrier protein]:NADP+ oxidoreductase (A-specific) (EC 1.3.1.10, 1.3.1.104, 1.3.1.39), encoded by MAHDIM_03195. KEGG R01404; MetaNetX MNXR106971.
- R-3-hydroxypalmitoyl-acyl-carrierprotein- <-> H2O + 2-Hexadecenoyl-[acyl-carrier protein] in the cytosol. (3R)-3-Hydroxypalmitoyl-[acyl-carrier protein] hydro-lyase (EC 4.2.1.59, 4.2.1.58, 4.2.1.60, 4.2.1.61), encoded by MAHDIM_03190 or MAHDIM_04635.
- (R)-3-hydroxy-cis-dodec-5-enoyl-[acyl-carrier protein] -> H2O + trans-3-cis-5-dodecenoyl-[acyl-carrier protein] in the cytosol. 3-hydroxyacyl-[acyl-carrier-protein] dehydratase (n-C12:1) (EC 4.2.1.59, 4.2.1.58, 4.2.1.60, 4.2.1.61), encoded by MAHDIM_03190 or MAHDIM_04635.
- (R)-3-hydroxy-cis-myristol-7-eoyl-[acyl-carrier protein] -> H2O + trans-3-cis-7-myristoleoyl-[acyl-carrier protein] in the cytosol. 3-hydroxyacyl-[acyl-carrier-protein] dehydratase (n-C14:1) (EC 4.2.1.59, 4.2.1.58, 4.2.1.60, 4.2.1.61), encoded by MAHDIM_03190 or MAHDIM_04635.
- (R)-3-hydroxy-cis-palm-9-eoyl-[acyl-carrier protein] -> H2O + trans-3-cis-9-palmitoleoyl-[acyl-carrier protein] in the cytosol. 3-hydroxyacyl-[acyl-carrier-protein] dehydratase (n-C16:1) (EC 4.2.1.59, 4.2.1.58, 4.2.1.60, 4.2.1.61), encoded by MAHDIM_03190 or MAHDIM_04635.
- R-3-Hydroxyoctadecanoyl-acyl-carrierprotein- -> H2O + trans-octadec-2-enoyl-[acyl-carrier protein] in the cytosol. 3-hydroxyacyl-[acyl-carrier-protein] dehydratase (n-C18:0) (EC 4.2.1.59, 4.2.1.58, 4.2.1.60, 4.2.1.61), encoded by MAHDIM_03190 or MAHDIM_04635. KEGG R07764; MetaNetX MNXR94883.
- (R)-3-hydroxy-cis-vacc-11-enoyl-[acyl-carrier protein] -> H2O + trans-3-cis-11-vacceoyl-[acyl-carrier protein] in the cytosol. 3-hydroxyacyl-[acyl-carrier-protein] dehydratase (n-C18:1) (EC 4.2.1.59, 4.2.1.58, 4.2.1.60, 4.2.1.61), encoded by MAHDIM_03190 or MAHDIM_04635.
- H+ + Malonyl-acyl-carrierprotein- + cis-dec-3-enoyl-[acyl-carrier protein] -> CO2 + ACP + 3-oxo-cis-dodec-5-enoyl-[acyl-carrier protein] in the cytosol. 3-oxoacyl-[acyl-carrier-protein] synthase (n-C12:1) (EC 2.3.1.179, 2.3.1.41), encoded by MAHDIM_04625.
- H+ + Malonyl-acyl-carrierprotein- + cis-dodec-5-enoyl-[acyl-carrier protein] -> CO2 + ACP + 3-oxo-cis-myristol-7-eoyl-[acyl-carrier protein] in the cytosol. 3-oxoacyl-[acyl-carrier-protein] synthase (n-C14:1) (EC 2.3.1.179, 2.3.1.41), encoded by MAHDIM_04625.
- H+ + Malonyl-acyl-carrierprotein- + Tetradecenoyl-ACP -> CO2 + ACP + 3-oxo-cis-palm-9-eoyl-[acyl-carrier protein] in the cytosol. 3-oxoacyl-[acyl-carrier-protein] synthase (n-C16:1) (EC 2.3.1.179, 2.3.1.41), encoded by MAHDIM_04625.
- H+ + Malonyl-acyl-carrierprotein- + Hexadecenoyl-ACP -> CO2 + ACP + 3-oxo-cis-vacc-11-enoyl-[acyl-carrier protein] in the cytosol. 3-oxoacyl-[acyl-carrier-protein] synthase (n-C18:1) (EC 2.3.1.179, 2.3.1.41), encoded by MAHDIM_04625.
- 12 H+ + 8 NADPH + 4 Malonyl-acyl-carrierprotein- + Iso-C6:0 ACP -> 4 H2O + 4 CO2 + 8 NADP + 4 ACP + Iso-C14:0 ACP in the cytosol. b-ketoacyl synthetase (Iso-C14:0) (EC 2.3.1.179, 2.3.1.41), encoded by MAHDIM_04625.
- 12 H+ + 8 NADPH + 4 Malonyl-acyl-carrierprotein- + Iso-C7:0 ACP -> 4 H2O + 4 CO2 + 8 NADP + 4 ACP + iso-C15:0 ACP in the cytosol. b-ketoacyl synthetase (Iso-C15:0) (EC 2.3.1.179, 2.3.1.41), encoded by MAHDIM_04625.
- 15 H+ + 10 NADPH + 5 Malonyl-acyl-carrierprotein- + Fatty Acid (n-C5:0 ACP) -> 5 H2O + 5 CO2 + 10 NADP + 5 ACP + pentadecanoyl-ACP (n-C15:0ACP) in the cytosol. b-ketoacyl synthetase (C15:0) (EC 2.3.1.179, 2.3.1.41), encoded by MAHDIM_04625.
- 15 H+ + 10 NADPH + 5 Malonyl-acyl-carrierprotein- + Iso-C6:0 ACP -> 5 H2O + 5 CO2 + 10 NADP + 5 ACP + Iso-C16:0 ACP in the cytosol. b-ketoacyl synthetase (Iso-C16:0) (EC 2.3.1.179, 2.3.1.41), encoded by MAHDIM_04625.
- 18 H+ + 12 NADPH + 6 Malonyl-acyl-carrierprotein- + Fatty Acid (n-C5:0 ACP) -> 6 H2O + 6 CO2 + 12 NADP + 6 ACP + heptadecanoyl-ACP (n-C17:0ACP) in the cytosol. b-ketoacyl synthetase (C17:0) (EC 2.3.1.179, 2.3.1.41), encoded by MAHDIM_04625.
- H+ + Malonyl-acyl-carrierprotein- -> CO2 + Acetyl-ACP in the cytosol. MALONYL-ACPDECARBOX-RXN (EC 2.3.1.179, 2.3.1.41), encoded by MAHDIM_04625.
- H+ + Malonyl-acyl-carrierprotein- + Acetyl-ACP -> CO2 + Acetoacetyl-ACP + ACP in the cytosol. Acyl-[acyl-carrier-protein]:malonyl-[acyl-carrier-protein] C-acyltransferase (decarboxylating) (EC 2.3.1.180), encoded by MAHDIM_04390 or MAHDIM_04605 or MAHDIM_04625. KEGG R04355; MetaNetX MNXR100912.